Pathway: Metabolic pathways - Pseudoalteromonas piscicida (part 2 of 7)
KEGG pathway ppis01100
Organism: Pseudoalteromonas piscicida (Prokaryotes > Bacteria > other Gammaproteobacteria > Pseudoalteromonas)
Derived from the reference map by orthology, which does not show that the pathway is active here.

Valine/isoleucine biosynthesis, pyruvate => valine / 2-oxobutanoate => isoleucine (module M00019, complete in this genome):
5. 3-Methyl-2-oxobutanoic acid <=> L-Valine. L-Valine + 2-Oxoglutarate <=> 3-Methyl-2-oxobutanoic acid + L-Glutamate (R01214, EC 2.6.1.42). Catalysed by branched-chain amino acid aminotransferase: B1L02_01300.
6. New starting compound: 2-Oxobutanoate <=> (S)-2-Aceto-2-hydroxybutanoate. Pyruvate + 2-Oxobutanoate <=> (S)-2-Aceto-2-hydroxybutanoate + CO2 (R08648, EC 2.2.1.6). Catalysed by acetolactate synthase I/II/III large subunit: B1L02_01290, ilvB; acetolactate synthase I/III small subunit: B1L02_20570; acetolactate synthase II small subunit: B1L02_01295.
7. (S)-2-Aceto-2-hydroxybutanoate <=> (R)-3-Hydroxy-3-methyl-2-oxopentanoate (R05069, EC 1.1.1.86). Catalysed by ketol-acid reductoisomerase: B1L02_06255.
8. (R)-3-Hydroxy-3-methyl-2-oxopentanoate => (R)-2,3-Dihydroxy-3-methylpentanoate. (R)-2,3-Dihydroxy-3-methylpentanoate + NADP+ <=> (R)-3-Hydroxy-3-methyl-2-oxopentanoate + NADPH + H+ (R05068, EC 1.1.1.86). Catalysed by ketol-acid reductoisomerase: B1L02_06255.
9. (R)-2,3-Dihydroxy-3-methylpentanoate <=> (S)-3-Methyl-2-oxopentanoic acid. (R)-2,3-Dihydroxy-3-methylpentanoate <=> (S)-3-Methyl-2-oxopentanoic acid + H2O (R05070, EC 4.2.1.9). Catalysed by dihydroxy-acid dehydratase: B1L02_01305.
10. (S)-3-Methyl-2-oxopentanoic acid <=> L-Isoleucine. L-Isoleucine + 2-Oxoglutarate <=> (S)-3-Methyl-2-oxopentanoic acid + L-Glutamate (R02199, EC 2.6.1.42). Catalysed by branched-chain amino acid aminotransferase: B1L02_01300.

Heme biosynthesis, plants and bacteria, glutamate => heme (module M00121, complete in this genome):
1. L-Glutamate <=> L-Glutamyl-tRNA(Glu). tRNA(Glu) + L-Glutamate + ATP <=> L-Glutamyl-tRNA(Glu) + Diphosphate + AMP (R05578, EC 6.1.1.17). Catalysed by glutamyl-tRNA synthetase: B1L02_13715.
2. L-Glutamyl-tRNA(Glu) <=> (S)-4-Amino-5-oxopentanoate. L-Glutamyl-tRNA(Glu) + NADPH + H+ <=> (S)-4-Amino-5-oxopentanoate + tRNA(Glu) + NADP+ (R04109, EC 1.2.1.70). Catalysed by glutamyl-tRNA reductase: B1L02_13290.
3. (S)-4-Amino-5-oxopentanoate <=> 5-Aminolevulinate. 5-Aminolevulinate <=> (S)-4-Amino-5-oxopentanoate (R02272, EC 5.4.3.8). Catalysed by glutamate-1-semialdehyde 2,1-aminomutase: hemL (B1L02_03285).
4. 5-Aminolevulinate <=> Porphobilinogen. 2 5-Aminolevulinate <=> Porphobilinogen + 2 H2O (R00036, EC 4.2.1.24). Catalysed by porphobilinogen synthase: B1L02_17655.
5. Porphobilinogen <=> Hydroxymethylbilane. 4 Porphobilinogen + H2O <=> Hydroxymethylbilane + 4 Ammonia (R00084, EC 2.5.1.61). Catalysed by hydroxymethylbilane synthase: B1L02_00435.
6. Hydroxymethylbilane <=> Uroporphyrinogen III. Hydroxymethylbilane <=> Uroporphyrinogen III + H2O (R03165, EC 4.2.1.75). Catalysed by uroporphyrinogen III methyltransferase / synthase: B1L02_00440.
7. Uroporphyrinogen III <=> Coproporphyrinogen III. Uroporphyrinogen III <=> Coproporphyrinogen III + 4 CO2 (R03197, EC 4.1.1.37). Catalysed by uroporphyrinogen decarboxylase: B1L02_01020.
8. Coproporphyrinogen III <=> Protoporphyrinogen IX. Coproporphyrinogen III + Oxygen <=> Protoporphyrinogen IX + 2 CO2 + 2 H2O (R03220, EC 1.3.3.3). Catalysed by coproporphyrinogen III oxidase: B1L02_00130. Alternatively: Coproporphyrinogen III + 2 S-Adenosyl-L-methionine <=> Protoporphyrinogen IX + 2 CO2 + 2 L-Methionine + 2 5'-Deoxyadenosine (R06895, EC 1.3.98.3). Catalysed by oxygen-independent coproporphyrinogen III oxidase: hemN (B1L02_15710).
9. Protoporphyrinogen IX <=> Protoporphyrin. Protoporphyrinogen IX + 3 Acceptor <=> Protoporphyrin + 3 Reduced acceptor (R12605, EC 1.3.99.-). Catalysed by protoporphyrinogen IX oxidase: B1L02_03295.
10. Protoporphyrin <=> Heme. Protoporphyrin + Fe2+ <=> Heme + 2 H+ (R00310, EC 4.98.1.1). Catalysed by protoporphyrin/coproporphyrin ferrochelatase: B1L02_20235.

Histidine biosynthesis, PRPP => histidine (module M00026, complete in this genome):
1. 5-Phospho-alpha-D-ribose 1-diphosphate <=> 1-(5-Phospho-D-ribosyl)-ATP. 1-(5-Phospho-D-ribosyl)-ATP + Diphosphate <=> ATP + 5-Phospho-alpha-D-ribose 1-diphosphate (R01071, EC 2.4.2.17). Catalysed by ATP phosphoribosyltransferase: B1L02_20470.
2. 1-(5-Phospho-D-ribosyl)-ATP <=> Phosphoribosyl-AMP. 1-(5-Phospho-D-ribosyl)-ATP + H2O <=> Phosphoribosyl-AMP + Diphosphate (R04035, EC 3.6.1.31). Catalysed by phosphoribosyl-AMP cyclohydrolase / phosphoribosyl-ATP pyrophosphohydrolase: B1L02_20505.
3. Phosphoribosyl-AMP <=> 5-(5-Phospho-D-ribosylaminoformimino)-1-(5-phosphoribosyl)-imidazole-4-carboxamide. Phosphoribosyl-AMP + H2O <=> 5-(5-Phospho-D-ribosylaminoformimino)-1-(5-phosphoribosyl)-imidazole-4-carboxamide (R04037, EC 3.5.4.19). Catalysed by phosphoribosyl-AMP cyclohydrolase / phosphoribosyl-ATP pyrophosphohydrolase: B1L02_20505.
4. 5-(5-Phospho-D-ribosylaminoformimino)-1-(5-phosphoribosyl)-imidazole-4-carboxamide <=> N-(5'-Phospho-D-1'-ribulosylformimino)-5-amino-1-(5''-phospho-D-ribosyl)-4-imidazolecarboxamide (R04640, EC 5.3.1.16). Catalysed by phosphoribosylformimino-5-aminoimidazole carboxamide ribotide isomerase: B1L02_20495.
5. N-(5'-Phospho-D-1'-ribulosylformimino)-5-amino-1-(5''-phospho-D-ribosyl)-4-imidazolecarboxamide <=> D-erythro-1-(Imidazol-4-yl)glycerol 3-phosphate. N-(5'-Phospho-D-1'-ribulosylformimino)-5-amino-1-(5''-phospho-D-ribosyl)-4-imidazolecarboxamide + L-Glutamine <=> D-erythro-1-(Imidazol-4-yl)glycerol 3-phosphate + 1-(5'-Phosphoribosyl)-5-amino-4-imidazolecarboxamide + L-Glutamate (R04558, EC 4.3.2.10). Catalysed by imidazole glycerol-phosphate synthase subunit HisF: B1L02_20500; imidazole glycerol-phosphate synthase subunit HisH: hisH (B1L02_20490).
6. D-erythro-1-(Imidazol-4-yl)glycerol 3-phosphate <=> 3-(Imidazol-4-yl)-2-oxopropyl phosphate. D-erythro-1-(Imidazol-4-yl)glycerol 3-phosphate <=> 3-(Imidazol-4-yl)-2-oxopropyl phosphate + H2O (R03457, EC 4.2.1.19). Catalysed by imidazoleglycerol-phosphate dehydratase / histidinol-phosphatase: B1L02_20485.
7. 3-(Imidazol-4-yl)-2-oxopropyl phosphate <=> L-Histidinol phosphate. L-Histidinol phosphate + 2-Oxoglutarate <=> 3-(Imidazol-4-yl)-2-oxopropyl phosphate + L-Glutamate (R03243, EC 2.6.1.9). Catalysed by histidinol-phosphate aminotransferase: hisC (B1L02_05860), B1L02_20480.
8. L-Histidinol phosphate <=> L-Histidinol. L-Histidinol phosphate + H2O <=> L-Histidinol + Orthophosphate (R03013, EC 3.1.3.15). Catalysed by imidazoleglycerol-phosphate dehydratase / histidinol-phosphatase: B1L02_20485.
9. L-Histidinol <=> L-Histidinal. L-Histidinol + NAD+ <=> L-Histidinal + NADH + H+ (R03012, EC 1.1.1.23). Catalysed by histidinol dehydrogenase: hisD (B1L02_20475).
10. L-Histidinal <=> L-Histidine. L-Histidinal + H2O + NAD+ <=> L-Histidine + NADH + H+ (R01163, EC 1.1.1.23). Catalysed by histidinol dehydrogenase: hisD.

Glycolysis (Embden-Meyerhof pathway), glucose => pyruvate (module M00001, complete in this genome):
1. alpha-D-Glucose <=> alpha-D-Glucose 6-phosphate. ATP + alpha-D-Glucose <=> ADP + alpha-D-Glucose 6-phosphate (R01786, EC 2.7.1.2). Catalysed by glucokinase: glk (B1L02_09665); glucokinase: B1L02_18115.
2. alpha-D-Glucose 6-phosphate <=> D-Fructose 6-phosphate. Reaction R13199 (B1L02_10090), as in step 9 of module M00004.
3. D-Fructose 6-phosphate <=> D-Fructose 1,6-bisphosphate. ATP + D-Fructose 6-phosphate <=> ADP + D-Fructose 1,6-bisphosphate (R00756, EC 2.7.1.11). Catalysed by 6-phosphofructokinase 1: B1L02_02890.
4. D-Fructose 1,6-bisphosphate <=> Glycerone phosphate + D-Glyceraldehyde 3-phosphate (R01068, EC 4.1.2.13). Catalysed by fructose-bisphosphate aldolase, class II: B1L02_02035.
5. Glycerone phosphate <=> D-Glyceraldehyde 3-phosphate. D-Glyceraldehyde 3-phosphate <=> Glycerone phosphate (R01015, EC 5.3.1.1). Catalysed by triosephosphate isomerase (TIM): B1L02_06360.
6. D-Glyceraldehyde 3-phosphate <=> 3-Phospho-D-glyceroyl phosphate. D-Glyceraldehyde 3-phosphate + Orthophosphate + NAD+ <=> 3-Phospho-D-glyceroyl phosphate + NADH + H+ (R01061, EC 1.2.1.12). Catalysed by glyceraldehyde 3-phosphate dehydrogenase (phosphorylating): gap (B1L02_09470), gap (B1L02_09645).
7. 3-Phospho-D-glyceroyl phosphate <=> 3-Phospho-D-glycerate. ATP + 3-Phospho-D-glycerate <=> ADP + 3-Phospho-D-glyceroyl phosphate (R01512, EC 2.7.2.3). Catalysed by phosphoglycerate kinase: pgk (B1L02_02030).
8. 3-Phospho-D-glycerate <=> 2-Phospho-D-glycerate. 2-Phospho-D-glycerate <=> 3-Phospho-D-glycerate (R01518, EC 5.4.2.12). Catalysed by 2,3-bisphosphoglycerate-independent phosphoglycerate mutase: B1L02_02160.
9. 2-Phospho-D-glycerate <=> Phosphoenolpyruvate. 2-Phospho-D-glycerate <=> Phosphoenolpyruvate + H2O (R00658, EC 4.2.1.11). Catalysed by enolase 1/2/3: B1L02_11285.
10. Phosphoenolpyruvate <=> Pyruvate. ATP + Pyruvate <=> ADP + Phosphoenolpyruvate (R00200, EC 2.7.1.40). Catalysed by pyruvate kinase: pyk (B1L02_07890).

Lysine biosynthesis, succinyl-DAP pathway, aspartate => lysine (module M00016, complete in this genome):
1. L-Aspartate <=> 4-Phospho-L-aspartate. ATP + L-Aspartate <=> ADP + 4-Phospho-L-aspartate (R00480, EC 2.7.2.4). Catalysed by aspartate kinase: B1L02_04010, B1L02_09490; bifunctional aspartokinase / homoserine dehydrogenase 1: B1L02_03530, B1L02_23375; bifunctional aspartokinase / homoserine dehydrogenase 2: B1L02_15595.
2. 4-Phospho-L-aspartate <=> L-Aspartate 4-semialdehyde. L-Aspartate 4-semialdehyde + Orthophosphate + NADP+ <=> 4-Phospho-L-aspartate + NADPH + H+ (R02291, EC 1.2.1.11). Catalysed by aspartate-semialdehyde dehydrogenase: B1L02_11360, asd (B1L02_20600).
3. L-Aspartate 4-semialdehyde <=> (2S,4S)-4-Hydroxy-2,3,4,5-tetrahydrodipicolinate. L-Aspartate 4-semialdehyde + Pyruvate <=> (2S,4S)-4-Hydroxy-2,3,4,5-tetrahydrodipicolinate + H2O (R10147, EC 4.3.3.7). Catalysed by 4-hydroxy-tetrahydrodipicolinate synthase: B1L02_01265, dapA (B1L02_19950).
4. (2S,4S)-4-Hydroxy-2,3,4,5-tetrahydrodipicolinate <=> 2,3,4,5-Tetrahydrodipicolinate. 2,3,4,5-Tetrahydrodipicolinate + NAD+ + H2O <=> (2S,4S)-4-Hydroxy-2,3,4,5-tetrahydrodipicolinate + NADH + H+ (R04198, EC 1.17.1.8). Catalysed by 4-hydroxy-tetrahydrodipicolinate reductase: B1L02_09785. Alternatively: 2,3,4,5-Tetrahydrodipicolinate + NADP+ + H2O <=> (2S,4S)-4-Hydroxy-2,3,4,5-tetrahydrodipicolinate + NADPH + H+ (R04199, EC 1.17.1.8). Catalysed by 4-hydroxy-tetrahydrodipicolinate reductase: B1L02_09785.
5. 2,3,4,5-Tetrahydrodipicolinate <=> N-Succinyl-2-L-amino-6-oxoheptanedioate. Succinyl-CoA + 2,3,4,5-Tetrahydrodipicolinate + H2O <=> CoA + N-Succinyl-2-L-amino-6-oxoheptanedioate (R04365, EC 2.3.1.117). Catalysed by 2,3,4,5-tetrahydropyridine-2,6-dicarboxylate N-succinyltransferase: B1L02_01260, dapD (B1L02_05475).
6. N-Succinyl-2-L-amino-6-oxoheptanedioate <=> N-Succinyl-LL-2,6-diaminoheptanedioate. N-Succinyl-LL-2,6-diaminoheptanedioate + 2-Oxoglutarate <=> N-Succinyl-2-L-amino-6-oxoheptanedioate + L-Glutamate (R04475, EC 2.6.1.17). Catalysed by acetylornithine/N-succinyldiaminopimelate aminotransferase: B1L02_15505, B1L02_20100.
7. N-Succinyl-LL-2,6-diaminoheptanedioate <=> LL-2,6-Diaminoheptanedioate. N-Succinyl-LL-2,6-diaminoheptanedioate + H2O <=> Succinate + LL-2,6-Diaminoheptanedioate (R02734, EC 3.5.1.18). Catalysed by succinyl-diaminopimelate desuccinylase: B1L02_06500, B1L02_12500.
8. LL-2,6-Diaminoheptanedioate <=> meso-2,6-Diaminoheptanedioate (R02735, EC 5.1.1.7). Catalysed by diaminopimelate epimerase: B1L02_00405.
9. meso-2,6-Diaminoheptanedioate <=> L-Lysine. meso-2,6-Diaminoheptanedioate <=> L-Lysine + CO2 (R00451, EC 4.1.1.20). Catalysed by diaminopimelate decarboxylase: lysA (B1L02_00410), B1L02_01255, B1L02_05880.

Riboflavin biosynthesis, plants and bacteria, GTP => riboflavin/FMN/FAD (module M00125, complete in this genome):
1. GTP <=> 2,5-Diamino-6-(5-phospho-D-ribosylamino)pyrimidin-4(3H)-one. GTP + 4 H2O <=> Formate + 2,5-Diamino-6-(5-phospho-D-ribosylamino)pyrimidin-4(3H)-one + 2 Orthophosphate (R00425, EC 3.5.4.25). Catalysed by GTP cyclohydrolase II: B1L02_03990; 3,4-dihydroxy 2-butanone 4-phosphate synthase / GTP cyclohydrolase II: ribB (B1L02_03565).
2. 2,5-Diamino-6-(5-phospho-D-ribosylamino)pyrimidin-4(3H)-one <=> 5-Amino-6-(5'-phosphoribosylamino)uracil. 2,5-Diamino-6-(5-phospho-D-ribosylamino)pyrimidin-4(3H)-one + H2O <=> 5-Amino-6-(5'-phosphoribosylamino)uracil + Ammonia (R03459, EC 3.5.4.26). Catalysed by diaminohydroxyphosphoribosylaminopyrimidine deaminase / 5-amino-6-(5-phosphoribosylamino)uracil reductase: ribD (B1L02_03555).
3. 5-Amino-6-(5'-phosphoribosylamino)uracil <=> 5-Amino-6-(5'-phospho-D-ribitylamino)uracil. 5-Amino-6-(5'-phospho-D-ribitylamino)uracil + NADP+ <=> 5-Amino-6-(5'-phosphoribosylamino)uracil + NADPH + H+ (R03458, EC 1.1.1.193). Catalysed by diaminohydroxyphosphoribosylaminopyrimidine deaminase / 5-amino-6-(5-phosphoribosylamino)uracil reductase: ribD.
4. 5-Amino-6-(5'-phospho-D-ribitylamino)uracil <=> 5-Amino-6-(1-D-ribitylamino)uracil. 5-Amino-6-(5'-phospho-D-ribitylamino)uracil + H2O <=> 5-Amino-6-(1-D-ribitylamino)uracil + Orthophosphate (R07280, EC 3.1.3.104). Catalysed by FMN hydrolase / 5-amino-6-(5-phospho-D-ribitylamino)uracil phosphatase: B1L02_00390.
5. New starting compound: D-Ribulose 5-phosphate <=> L-3,4-Dihydroxybutan-2-one 4-phosphate. D-Ribulose 5-phosphate <=> L-3,4-Dihydroxybutan-2-one 4-phosphate + Formate (R07281, EC 4.1.99.12). Catalysed by 3,4-dihydroxy 2-butanone 4-phosphate synthase / GTP cyclohydrolase II: ribB.
6. 5-Amino-6-(1-D-ribitylamino)uracil + L-3,4-Dihydroxybutan-2-one 4-phosphate <=> 6,7-Dimethyl-8-(D-ribityl)lumazine. 5-Amino-6-(1-D-ribitylamino)uracil + L-3,4-Dihydroxybutan-2-one 4-phosphate <=> 6,7-Dimethyl-8-(D-ribityl)lumazine + 2 H2O + Orthophosphate (R04457, EC 2.5.1.78). Catalysed by 6,7-dimethyl-8-ribityllumazine synthase: B1L02_03570.
7. 6,7-Dimethyl-8-(D-ribityl)lumazine <=> Riboflavin. 2 6,7-Dimethyl-8-(D-ribityl)lumazine <=> Riboflavin + 5-Amino-6-(1-D-ribitylamino)uracil (R00066, EC 2.5.1.9). Catalysed by riboflavin synthase: B1L02_03560, B1L02_07410.
8. Riboflavin <=> FMN. ATP + Riboflavin <=> ADP + FMN (R00549, EC 2.7.1.26). Catalysed by riboflavin kinase / FMN adenylyltransferase: ribF (B1L02_04790).
9. FMN <=> FAD. ATP + FMN <=> Diphosphate + FAD (R00161, EC 2.7.7.2). Catalysed by riboflavin kinase / FMN adenylyltransferase: ribF.

Leucine degradation, leucine => acetoacetate + acetyl-CoA (module M00036, complete in this genome):
1. L-Leucine <=> 4-Methyl-2-oxopentanoate. L-Leucine + 2-Oxoglutarate <=> 4-Methyl-2-oxopentanoate + L-Glutamate (R01090, EC 2.6.1.42). Catalysed by branched-chain amino acid aminotransferase: B1L02_01300.
2. 4-Methyl-2-oxopentanoate + Enzyme N6-(lipoyl)lysine => [Dihydrolipoyllysine-residue (2-methylpropanoyl)transferase] S-(3-methylbutanoyl)dihydrolipoyllysine. 4-Methyl-2-oxopentanoate + Thiamin diphosphate <=> 3-Methyl-1-hydroxybutyl-ThPP + CO2 (R07601, EC 1.2.4.4). Catalysed by 2-oxoisovalerate dehydrogenase E1 component subunit alpha: B1L02_08685; 2-oxoisovalerate dehydrogenase E1 component subunit beta: B1L02_08680. Then: 3-Methyl-1-hydroxybutyl-ThPP + Enzyme N6-(lipoyl)lysine <=> [Dihydrolipoyllysine-residue (2-methylpropanoyl)transferase] S-(3-methylbutanoyl)dihydrolipoyllysine + Thiamin diphosphate (R07602, EC 1.2.4.4). Catalysed by 2-oxoisovalerate dehydrogenase E1 component subunit alpha: B1L02_08685; 2-oxoisovalerate dehydrogenase E1 component subunit beta: B1L02_08680.
3. [Dihydrolipoyllysine-residue (2-methylpropanoyl)transferase] S-(3-methylbutanoyl)dihydrolipoyllysine <=> 3-Methylbutanoyl-CoA + Enzyme N6-(dihydrolipoyl)lysine. 3-Methylbutanoyl-CoA + Enzyme N6-(dihydrolipoyl)lysine <=> CoA + [Dihydrolipoyllysine-residue (2-methylpropanoyl)transferase] S-(3-methylbutanoyl)dihydrolipoyllysine (R04097, EC 2.3.1.168). Catalysed by 2-oxoisovalerate dehydrogenase E2 component (dihydrolipoyl transacylase): B1L02_08675.
4. Enzyme N6-(dihydrolipoyl)lysine <=> Enzyme N6-(lipoyl)lysine. Reaction R07618 (lpdA, B1L02_21230), as in step 6 of module M00009.
5. From the product of step 3: 3-Methylbutanoyl-CoA <=> 3-Methylcrotonyl-CoA. 3-Methylbutanoyl-CoA + FAD <=> 3-Methylcrotonyl-CoA + FADH2 (R04095, EC 1.3.8.4). Catalysed by isovaleryl-CoA dehydrogenase: B1L02_09230.
6. 3-Methylcrotonyl-CoA <=> 3-Methylglutaconyl-CoA. ATP + 3-Methylcrotonyl-CoA + HCO3- <=> ADP + Orthophosphate + 3-Methylglutaconyl-CoA (R04138, EC 6.4.1.4). Catalysed by 3-methylcrotonyl-CoA carboxylase alpha subunit: B1L02_09245; 3-methylcrotonyl-CoA carboxylase beta subunit: B1L02_09235.
7. 3-Methylglutaconyl-CoA <=> (S)-3-Hydroxy-3-methylglutaryl-CoA. (S)-3-Hydroxy-3-methylglutaryl-CoA <=> 3-Methylglutaconyl-CoA + H2O (R02085, EC 4.2.1.18). Catalysed by methylglutaconyl-CoA hydratase: B1L02_09240.
8. (S)-3-Hydroxy-3-methylglutaryl-CoA <=> Acetoacetate. (S)-3-Hydroxy-3-methylglutaryl-CoA <=> Acetyl-CoA + Acetoacetate (R01360, EC 4.1.3.4). Catalysed by hydroxymethylglutaryl-CoA lyase: B1L02_09250.

Ubiquinone biosynthesis, prokaryotes, chorismate (+ polyprenyl-PP) => ubiquinol (module M00117, complete in this genome):
1. Chorismate <=> 4-Hydroxybenzoate. 4-Hydroxybenzoate + Pyruvate <=> Chorismate (R01302, EC 4.1.3.40). Catalysed by chorismate lyase: B1L02_02490.
2. 4-Hydroxybenzoate + all-trans-Polyprenyl diphosphate <=> 4-Hydroxy-3-polyprenylbenzoate. all-trans-Polyprenyl diphosphate + 4-Hydroxybenzoate <=> 4-Hydroxy-3-polyprenylbenzoate + Diphosphate (R05000, EC 2.5.1.39). Catalysed by 4-hydroxybenzoate polyprenyltransferase: B1L02_02495.
3. 4-Hydroxy-3-polyprenylbenzoate <=> 2-Polyprenylphenol. 2-Polyprenylphenol + CO2 <=> 4-Hydroxy-3-polyprenylbenzoate (R04985, EC 4.1.1.98). Catalysed by 4-hydroxy-3-polyprenylbenzoate decarboxylase: B1L02_00465; flavin prenyltransferase: B1L02_14340.
4. 2-Polyprenylphenol <=> 2-Polyprenyl-6-hydroxyphenol. 2-Polyprenylphenol + NADPH + H+ + Oxygen <=> 2-Polyprenyl-6-hydroxyphenol + NADP+ + H2O (R08768, EC 1.14.13.240). Catalysed by 2-polyprenylphenol 6-hydroxylase: B1L02_13125.
5. 2-Polyprenyl-6-hydroxyphenol <=> 2-Polyprenyl-6-methoxyphenol. 2-Polyprenyl-6-hydroxyphenol + S-Adenosyl-L-methionine <=> 2-Polyprenyl-6-methoxyphenol + S-Adenosyl-L-homocysteine (R08769, EC 2.1.1.222). Catalysed by 2-polyprenyl-6-hydroxyphenyl methylase / 3-demethylubiquinone-9 3-methyltransferase: B1L02_07965.
6. 2-Polyprenyl-6-methoxyphenol <=> 2-Methoxy-6-all-trans-polyprenyl-1,4-benzoquinol. 2-Polyprenyl-6-methoxyphenol + Oxygen <=> 2-Methoxy-6-all-trans-polyprenyl-1,4-benzoquinol + H2O (R12658, EC 1.14.13.-). Catalysed by 2-octaprenyl-6-methoxyphenol hydroxylase: B1L02_13130.
7. 2-Methoxy-6-all-trans-polyprenyl-1,4-benzoquinol <=> 5-Methoxy-2-methyl-3-(all-trans-polyprenyl)benzene-1,4-diol. S-Adenosyl-L-methionine + 2-Methoxy-6-all-trans-polyprenyl-1,4-benzoquinol <=> S-Adenosyl-L-homocysteine + 5-Methoxy-2-methyl-3-(all-trans-polyprenyl)benzene-1,4-diol (R09737, EC 2.1.1.201). Catalysed by demethylmenaquinone methyltransferase / 2-methoxy-6-polyprenyl-1,4-benzoquinol methylase: B1L02_17610.
8. 5-Methoxy-2-methyl-3-(all-trans-polyprenyl)benzene-1,4-diol <=> 3-Demethylubiquinol. 5-Methoxy-2-methyl-3-(all-trans-polyprenyl)benzene-1,4-diol + Reduced acceptor + Oxygen <=> 3-Demethylubiquinol + Acceptor + H2O (R12067, EC 1.14.99.60). Catalysed by 3-demethoxyubiquinol 3-hydroxylase: B1L02_13385.
9. 3-Demethylubiquinol <=> Ubiquinol. S-Adenosyl-L-methionine + 3-Demethylubiquinol <=> S-Adenosyl-L-homocysteine + Ubiquinol (R12657, EC 2.1.1.64). Catalysed by 2-polyprenyl-6-hydroxyphenyl methylase / 3-demethylubiquinone-9 3-methyltransferase: B1L02_07965.

Deoxyribonucleotide biosynthesis, ADP/GDP/CDP/UDP => dATP/dGTP/dCTP/dUTP (module M00053, complete in this genome):
1. ADP <=> dADP. dADP + Thioredoxin disulfide + H2O <=> Thioredoxin + ADP (R02017, EC 1.17.4.1). Catalysed by ribonucleoside-diphosphate reductase alpha chain: B1L02_07955; ribonucleoside-diphosphate reductase beta chain: B1L02_07950.
2. dADP <=> dATP. ATP + dADP <=> ADP + dATP (R01137, EC 2.7.4.6). Catalysed by nucleoside-diphosphate kinase: B1L02_14175.
3. New starting compound: GDP <=> dGDP. dGDP + Thioredoxin disulfide + H2O <=> GDP + Thioredoxin (R02019, EC 1.17.4.1). Catalysed by ribonucleoside-diphosphate reductase alpha chain: B1L02_07955; ribonucleoside-diphosphate reductase beta chain: B1L02_07950.
4. dGDP <=> dGTP. ATP + dGDP <=> ADP + dGTP (R01857, EC 2.7.4.6). Catalysed by nucleoside-diphosphate kinase: B1L02_14175.
5. New starting compound: CDP <=> dCDP. dCDP + Thioredoxin disulfide + H2O <=> Thioredoxin + CDP (R02024, EC 1.17.4.1). Catalysed by ribonucleoside-diphosphate reductase alpha chain: B1L02_07955; ribonucleoside-diphosphate reductase beta chain: B1L02_07950.
6. dCDP <=> dCTP. ATP + dCDP <=> ADP + dCTP (R02326, EC 2.7.4.6). Catalysed by nucleoside-diphosphate kinase: B1L02_14175.
7. New starting compound: UDP <=> dUDP. dUDP + Thioredoxin disulfide + H2O <=> Thioredoxin + UDP (R02018, EC 1.17.4.1). Catalysed by ribonucleoside-diphosphate reductase alpha chain: B1L02_07955; ribonucleoside-diphosphate reductase beta chain: B1L02_07950.
8. dUDP <=> dUTP. ATP + dUDP <=> ADP + dUTP (R02331, EC 2.7.4.6). Catalysed by nucleoside-diphosphate kinase: B1L02_14175.

Gluconeogenesis, oxaloacetate => fructose-6P (module M00003, complete in this genome):
1. Oxaloacetate <=> Phosphoenolpyruvate. ATP + Oxaloacetate <=> ADP + Phosphoenolpyruvate + CO2 (R00341, EC 4.1.1.49). Catalysed by phosphoenolpyruvate carboxykinase (ATP): B1L02_01835.
2. Phosphoenolpyruvate <=> 2-Phospho-D-glycerate. Reaction R00658 (B1L02_11285), as in step 9 of module M00001.
3. 2-Phospho-D-glycerate <=> 3-Phospho-D-glycerate. Reaction R01518 (B1L02_02160), as in step 8 of module M00001.
4. 3-Phospho-D-glycerate <=> 3-Phospho-D-glyceroyl phosphate. Reaction R01512 (pgk), as in step 7 of module M00001.
5. 3-Phospho-D-glyceroyl phosphate <=> D-Glyceraldehyde 3-phosphate. Reaction R01061 (gap), as in step 6 of module M00001.
6. D-Glyceraldehyde 3-phosphate <=> Glycerone phosphate. Reaction R01015 (B1L02_06360), as in step 5 of module M00001.
7. Glycerone phosphate + D-Glyceraldehyde 3-phosphate <=> D-Fructose 1,6-bisphosphate. Reaction R01068 (B1L02_02035), as in step 4 of module M00001.
8. D-Fructose 1,6-bisphosphate <=> D-Fructose 6-phosphate. D-Fructose 1,6-bisphosphate + H2O <=> D-Fructose 6-phosphate + Orthophosphate (R00762, EC 3.1.3.11). Catalysed by fructose-1,6-bisphosphatase I: B1L02_16445.

Siroheme biosynthesis, glutamyl-tRNA => siroheme (module M00846, complete in this genome):
1. L-Glutamyl-tRNA(Glu) <=> (S)-4-Amino-5-oxopentanoate. Reaction R04109 (B1L02_13290), as in step 2 of module M00121.
2. (S)-4-Amino-5-oxopentanoate <=> 5-Aminolevulinate. Reaction R02272 (hemL), as in step 3 of module M00121.
3. 5-Aminolevulinate <=> Porphobilinogen. Reaction R00036 (B1L02_17655), as in step 4 of module M00121.
4. Porphobilinogen <=> Hydroxymethylbilane. Reaction R00084 (B1L02_00435), as in step 5 of module M00121.
5. Hydroxymethylbilane <=> Uroporphyrinogen III. Reaction R03165 (B1L02_00440), as in step 6 of module M00121.
6. Uroporphyrinogen III <=> Precorrin 2. 2 S-Adenosyl-L-methionine + Uroporphyrinogen III <=> 2 S-Adenosyl-L-homocysteine + Precorrin 2 (R03194, EC 2.1.1.107). Catalysed by uroporphyrin-III C-methyltransferase / precorrin-2 dehydrogenase / sirohydrochlorin ferrochelatase: cobA (B1L02_01550); uroporphyrinogen III methyltransferase / synthase: B1L02_00440.
7. Precorrin 2 <=> Sirohydrochlorin. Precorrin 2 + NAD+ <=> Sirohydrochlorin + NADH + H+ (R03947, EC 1.3.1.76). Catalysed by uroporphyrin-III C-methyltransferase / precorrin-2 dehydrogenase / sirohydrochlorin ferrochelatase: cobA.
8. Sirohydrochlorin <=> Siroheme. Siroheme + 2 H+ <=> Fe2+ + Sirohydrochlorin (R02864, EC 4.99.1.4). Catalysed by uroporphyrin-III C-methyltransferase / precorrin-2 dehydrogenase / sirohydrochlorin ferrochelatase: cobA.

Methylcitrate cycle (module M00982, complete in this genome):
1. Oxaloacetate + Propanoyl-CoA <=> 2-Methylcitrate. 2-Methylcitrate + CoA <=> Propanoyl-CoA + Oxaloacetate + H2O (R00931, EC 2.3.3.5). Catalysed by 2-methylcitrate synthase: B1L02_22035.
2. 2-Methylcitrate <=> 2-Methyl-trans-aconitate. 2-Methylcitrate <=> 2-Methyl-trans-aconitate + H2O (R11263, EC 4.2.1.117). Catalysed by 2-methylcitrate dehydratase (2-methyl-trans-aconitate forming): acnD (B1L02_22040).
3. 2-Methyl-trans-aconitate <=> (Z)-But-2-ene-1,2,3-tricarboxylate (R11264, EC 5.3.3.-). Catalysed by 2-methylaconitate isomerase: prpF (B1L02_22045).
4. (Z)-But-2-ene-1,2,3-tricarboxylate <=> (2S,3R)-3-Hydroxybutane-1,2,3-tricarboxylate. (2S,3R)-3-Hydroxybutane-1,2,3-tricarboxylate <=> (Z)-But-2-ene-1,2,3-tricarboxylate + H2O (R04425, EC 4.2.1.99). Catalysed by aconitate hydratase 2 / 2-methylisocitrate dehydratase: acnB; aconitate hydratase A / 2-methylisocitrate dehydratase: acnA.
5. (2S,3R)-3-Hydroxybutane-1,2,3-tricarboxylate <=> Succinate. (2S,3R)-3-Hydroxybutane-1,2,3-tricarboxylate <=> Pyruvate + Succinate (R00409, EC 4.1.3.30). Catalysed by isocitrate/methylisocitrate lyase: B1L02_20815; methylisocitrate lyase: B1L02_22030.
6. Succinate <=> Fumarate. Reaction R02164 (B1L02_07660, sdhB, sdhC, sdhD), as in step 8 of module M00009.
7. Fumarate <=> (S)-Malate. Reaction R01082 (B1L02_10600, aspA), as in step 9 of module M00009.
8. (S)-Malate <=> Oxaloacetate. Reaction R00342 (B1L02_03235), as in step 10 of module M00009.

Shikimate pathway, phosphoenolpyruvate + erythrose-4P => chorismate (module M00022, complete in this genome):
1. Phosphoenolpyruvate + D-Erythrose 4-phosphate <=> 2-Dehydro-3-deoxy-D-arabino-heptonate 7-phosphate. Phosphoenolpyruvate + D-Erythrose 4-phosphate + H2O <=> 2-Dehydro-3-deoxy-D-arabino-heptonate 7-phosphate + Orthophosphate (R01826, EC 2.5.1.54). Catalysed by 3-deoxy-7-phosphoheptulonate synthase: B1L02_20750.
2. 2-Dehydro-3-deoxy-D-arabino-heptonate 7-phosphate <=> 3-Dehydroquinate. 2-Dehydro-3-deoxy-D-arabino-heptonate 7-phosphate <=> 3-Dehydroquinate + Orthophosphate (R03083, EC 4.2.3.4). Catalysed by 3-dehydroquinate synthase: B1L02_15555.
3. 3-Dehydroquinate <=> 3-Dehydroshikimate. 3-Dehydroquinate <=> 3-Dehydroshikimate + H2O (R03084, EC 4.2.1.10). Catalysed by 3-dehydroquinate dehydratase II: aroQ (B1L02_15200).
4. 3-Dehydroshikimate <=> Shikimate. Shikimate + NADP+ <=> 3-Dehydroshikimate + NADPH + H+ (R02413, EC 1.1.1.25). Catalysed by shikimate dehydrogenase: B1L02_00145.
5. Shikimate <=> Shikimate 3-phosphate. ATP + Shikimate <=> ADP + Shikimate 3-phosphate (R02412, EC 2.7.1.71). Catalysed by shikimate kinase: B1L02_15560.
6. Shikimate 3-phosphate <=> 5-O-(1-Carboxyvinyl)-3-phosphoshikimate. Phosphoenolpyruvate + Shikimate 3-phosphate <=> Orthophosphate + 5-O-(1-Carboxyvinyl)-3-phosphoshikimate (R03460, EC 2.5.1.19). Catalysed by 3-phosphoshikimate 1-carboxyvinyltransferase: aroA (B1L02_07980).
7. 5-O-(1-Carboxyvinyl)-3-phosphoshikimate <=> Chorismate. 5-O-(1-Carboxyvinyl)-3-phosphoshikimate <=> Chorismate + Orthophosphate (R01714, EC 4.2.3.5). Catalysed by chorismate synthase: B1L02_05165.

UDP-MurNAc biosynthesis, Fru-6P => UDP-MurNAc (module M00995, complete in this genome):
1. D-Fructose 6-phosphate <=> D-Glucosamine 6-phosphate. L-Glutamine + D-Fructose 6-phosphate <=> L-Glutamate + D-Glucosamine 6-phosphate (R00768, EC 2.6.1.16). Catalysed by glutamine---fructose-6-phosphate transaminase (isomerizing): glmS (B1L02_17965).
2. D-Glucosamine 6-phosphate <=> alpha-D-Glucosamine 1-phosphate. alpha-D-Glucosamine 1-phosphate <=> D-Glucosamine 6-phosphate (R02060, EC 5.4.2.10). Catalysed by phosphoglucosamine mutase: B1L02_06355.
3. alpha-D-Glucosamine 1-phosphate <=> N-Acetyl-alpha-D-glucosamine 1-phosphate. Acetyl-CoA + alpha-D-Glucosamine 1-phosphate <=> CoA + N-Acetyl-alpha-D-glucosamine 1-phosphate (R05332, EC 2.3.1.157). Catalysed by bifunctional UDP-N-acetylglucosamine pyrophosphorylase / glucosamine-1-phosphate N-acetyltransferase: glmU (B1L02_18370).
4. N-Acetyl-alpha-D-glucosamine 1-phosphate <=> UDP-N-acetyl-alpha-D-glucosamine. UTP + N-Acetyl-alpha-D-glucosamine 1-phosphate <=> Diphosphate + UDP-N-acetyl-alpha-D-glucosamine (R00416, EC 2.7.7.23). Catalysed by bifunctional UDP-N-acetylglucosamine pyrophosphorylase / glucosamine-1-phosphate N-acetyltransferase: glmU.
5. UDP-N-acetyl-alpha-D-glucosamine <=> UDP-N-acetyl-3-(1-carboxyvinyl)-D-glucosamine. Phosphoenolpyruvate + UDP-N-acetyl-alpha-D-glucosamine <=> UDP-N-acetyl-3-(1-carboxyvinyl)-D-glucosamine + Orthophosphate (R00660, EC 2.5.1.7). Catalysed by UDP-N-acetylglucosamine 1-carboxyvinyltransferase: murA (B1L02_16960).
6. UDP-N-acetyl-3-(1-carboxyvinyl)-D-glucosamine <=> UDP-N-acetylmuramate. UDP-N-acetylmuramate + NAD+ <=> UDP-N-acetyl-3-(1-carboxyvinyl)-D-glucosamine + NADH + H+ (R03191, EC 1.3.1.98). Catalysed by UDP-N-acetylmuramate dehydrogenase: B1L02_01030. Alternatively: UDP-N-acetylmuramate + NADP+ <=> UDP-N-acetyl-3-(1-carboxyvinyl)-D-glucosamine + NADPH + H+ (R03192, EC 1.3.1.98). Catalysed by UDP-N-acetylmuramate dehydrogenase: B1L02_01030.

Tryptophan biosynthesis, chorismate => tryptophan (module M00023, complete in this genome):
1. Chorismate <=> Anthranilate. Chorismate + Ammonia <=> Anthranilate + Pyruvate + H2O (R00985, EC 4.1.3.27). Catalysed by anthranilate synthase component I: B1L02_07005; anthranilate synthase component II: B1L02_07000, B1L02_15515. Alternatively: Chorismate + L-Glutamine <=> Anthranilate + Pyruvate + L-Glutamate (R00986, EC 4.1.3.27). Catalysed by anthranilate synthase component I: B1L02_07005; anthranilate synthase component II: B1L02_07000, B1L02_15515.
2. Anthranilate <=> N-(5-Phospho-D-ribosyl)anthranilate. N-(5-Phospho-D-ribosyl)anthranilate + Diphosphate <=> Anthranilate + 5-Phospho-alpha-D-ribose 1-diphosphate (R01073, EC 2.4.2.18). Catalysed by anthranilate phosphoribosyltransferase: trpD (B1L02_06995).
3. N-(5-Phospho-D-ribosyl)anthranilate <=> 1-(2-Carboxyphenylamino)-1-deoxy-D-ribulose 5-phosphate (R03509, EC 5.3.1.24). Catalysed by indole-3-glycerol phosphate synthase / phosphoribosylanthranilate isomerase: B1L02_06990.
4. 1-(2-Carboxyphenylamino)-1-deoxy-D-ribulose 5-phosphate <=> Indoleglycerol phosphate. 1-(2-Carboxyphenylamino)-1-deoxy-D-ribulose 5-phosphate <=> Indoleglycerol phosphate + CO2 + H2O (R03508, EC 4.1.1.48). Catalysed by indole-3-glycerol phosphate synthase / phosphoribosylanthranilate isomerase: B1L02_06990.
5. Indoleglycerol phosphate <=> L-Tryptophan. L-Serine + Indoleglycerol phosphate <=> L-Tryptophan + D-Glyceraldehyde 3-phosphate + H2O (R02722, EC 4.2.1.20). Catalysed by tryptophan synthase alpha chain: B1L02_06980; tryptophan synthase beta chain: trpB (B1L02_06985).

Glyoxylate cycle (module M00012, complete in this genome):
1. Acetyl-CoA + Oxaloacetate <=> Citrate. Reaction R00351 (B1L02_07645, B1L02_22035), as in step 1 of module M00009.
2. Citrate <=> cis-Aconitate. Reaction R01325 (acnB, acnA), as in step 2 of module M00009.
3. cis-Aconitate <=> Isocitrate. Reaction R01900 (acnB, acnA), as in step 2 of module M00009.
4. Isocitrate <=> Glyoxylate. Isocitrate <=> Succinate + Glyoxylate (R00479, EC 4.1.3.1). Catalysed by isocitrate/methylisocitrate lyase: B1L02_20815.
5. Acetyl-CoA + Glyoxylate <=> (S)-Malate. (S)-Malate + CoA <=> Acetyl-CoA + H2O + Glyoxylate (R00472, EC 2.3.3.9). Catalysed by malate synthase: B1L02_20820.
6. (S)-Malate <=> Oxaloacetate. Reaction R00342 (B1L02_03235), as in step 10 of module M00009.

Threonine biosynthesis, aspartate => homoserine => threonine (module M00018, complete in this genome):
1. L-Aspartate <=> 4-Phospho-L-aspartate. Reaction R00480 (B1L02_04010, B1L02_09490, B1L02_03530, B1L02_23375, B1L02_15595), as in step 1 of module M00016.
2. 4-Phospho-L-aspartate <=> L-Aspartate 4-semialdehyde. Reaction R02291 (B1L02_11360, asd), as in step 2 of module M00016.
3. L-Aspartate 4-semialdehyde <=> L-Homoserine. L-Homoserine + NAD+ <=> L-Aspartate 4-semialdehyde + NADH + H+ (R01773, EC 1.1.1.3). Catalysed by bifunctional aspartokinase / homoserine dehydrogenase 1: B1L02_03530, B1L02_23375; bifunctional aspartokinase / homoserine dehydrogenase 2: B1L02_15595. Alternatively: L-Homoserine + NADP+ <=> L-Aspartate 4-semialdehyde + NADPH + H+ (R01775, EC 1.1.1.3). Catalysed by bifunctional aspartokinase / homoserine dehydrogenase 1: B1L02_03530, B1L02_23375; bifunctional aspartokinase / homoserine dehydrogenase 2: B1L02_15595.
4. L-Homoserine <=> O-Phospho-L-homoserine. ATP + L-Homoserine <=> ADP + O-Phospho-L-homoserine (R01771, EC 2.7.1.39). Catalysed by homoserine kinase: B1L02_03535.
5. O-Phospho-L-homoserine <=> L-Threonine. O-Phospho-L-homoserine + H2O <=> L-Threonine + Orthophosphate (R01466, EC 4.2.3.1). Catalysed by threonine synthase: B1L02_03540.

Guanine ribonucleotide biosynthesis, IMP => GDP,GTP (module M00050, complete in this genome):
1. IMP <=> Xanthosine 5'-phosphate. IMP + NAD+ + H2O <=> Xanthosine 5'-phosphate + NADH + H+ (R01130, EC 1.1.1.205). Catalysed by IMP dehydrogenase: B1L02_02580.
